AGORA 1.03 Catenibacterium mitsuokai DSM 15897: Phenylalanine metabolism
Organism: Catenibacterium mitsuokai DSM 15897
11 reactions and 10 genes.

reaction | equation | compartment | EC | gene rule | PMID
DDPA: 3-deoxy-D-arabino-heptulosonate 7-phosphate synthetase | D-Erythrose 4-phosphate + H2O + Phosphoenolpyruvate => 2-Dehydro-3-deoxy-D-arabino-heptonate 7-phosphate + phosphate | cytosol | 2.5.1.54 | 451640.5.peg.2031 | -
DHQS: 3-dehydroquinate synthase | 2-Dehydro-3-deoxy-D-arabino-heptonate 7-phosphate => 3-Dehydroquinate + phosphate | cytosol | 4.2.3.4 | 451640.5.peg.557 | -
DHQTi: 3-dehydroquinate dehydratase, irreversible | 3-Dehydroquinate => 3-Dehydroshikimate + H2O | cytosol | 4.2.1.10 | 451640.5.peg.267 | -
SHK3Dr: shikimate dehydrogenase | 3-Dehydroshikimate + H+ + NADPH <=> NADP+ + Shikimate | cytosol | 1.1.1.25, 1.1.1.282 | 451640.5.peg.63 | -
SHKK: shikimate kinase | ATP + Shikimate => ADP + H+ + Shikimate 5-phosphate | cytosol | 2.7.1.71 | 451640.5.peg.561 | -
PSCVT: 3-phosphoshikimate 1-carboxyvinyltransferase | Phosphoenolpyruvate + Shikimate 5-phosphate <=> 5-O-(1-Carboxyvinyl)-3-phosphoshikimate + phosphate | cytosol | 2.5.1.19 | 451640.5.peg.558 | -
CHORS: chorismate synthase | 5-O-(1-Carboxyvinyl)-3-phosphoshikimate => chorismate + phosphate | cytosol | 4.2.3.5 | 451640.5.peg.559 | -
CHORM: chorismate mutase | chorismate => Prephenate | cytosol | 5.4.99.5 | 451640.5.peg.560 | -
LARGNAT: L-arogenate:2-oxoglutarate aminotransferase | L-Arogenate + Oxaloacetate <=> L-aspartate(1-) + Prephenate | cytosol | - | 451640.5.peg.139 | -
PPNDH: prephenate dehydratase | H+ + Prephenate => CO2 + H2O + keto-phenylpyruvate | cytosol | 4.2.1.51, 4.2.1.91 | 451640.5.peg.560 | -
PHETA1: Phenylalanine Transaminase | 2-Oxoglutarate + L-phenylalanine <=> L-glutamate(1-) + keto-phenylpyruvate | cytosol | 2.6.1.1, 2.6.1.5, 2.6.1.57 | 451640.5.peg.787 | -

Genes: 451640.5.peg.560, 451640.5.peg.559, 451640.5.peg.2031, 451640.5.peg.557, 451640.5.peg.267, 451640.5.peg.139, 451640.5.peg.787, 451640.5.peg.558, 451640.5.peg.63, 451640.5.peg.561